AGORA2 Klebsiella pneumoniae subsp pneumoniae ST258 K26BO: Butanoate metabolism
Organism: Klebsiella pneumoniae subsp pneumoniae ST258 K26BO
15 reactions and 25 genes.
Reactions are grouped by the subsystem they have in other AGORA2 strains.

1. Acetyl-CoA:acetoacetyl-CoA transferase, reversible, EC 2.8.3.8
   Acetoacetyl-CoA + Acetate ⇌ Acetoacetate + Acetyl-CoA  (cytoplasm)
   Genes: BN426_RS02035 and BN426_RS02035
   MetaNetX MNXR340

2. (R)-3-Hydroxybutanoate:NAD+ oxidoreductase, EC 1.1.1.30
   (R)-3-hydroxybutyrate + NAD+ ⇌ Acetoacetate + H+ + NADH  (cytoplasm)
   Genes: BN426_RS24840 or BN426_RS10070 or WP_002908202.1
   MetaNetX MNXR943

3. acetoin dehydrogenase complex, EC 2.3.1.190
   (R)-Acetoin + CoA + NAD+ ⇌ Acetaldehyde + Acetyl-CoA + H+ + NADH  (cytoplasm)
   Genes: unknown gene and BN426_RS12260 and BN426_RS12255 and BN426_RS12265
   MetaNetX MNXR9077

4. Acetyl-CoA:butyrate-CoA transferase, reversible, EC 2.8.3.8
   Acetate + Butanoyl-CoA ⇌ Acetyl-CoA + Butyrate  (cytoplasm)
   Genes: BN426_RS02035 and BN426_RS02035
   MetaNetX MNXR980

5. acetolactate decarboxylase, EC 4.1.1.5
   (S)-2-Acetolactate + H+ → (R)-Acetoin + CO2  (cytoplasm)
   Genes: BN426_RS10060 or WP_004228263.1
   MetaNetX MNXR79588

6. R R butanediol dehydrogenase, EC 1.1.1.4
   R R 2 3 Butanediol + NAD+ ⇌ (R)-Acetoin + H+ + NADH  (cytoplasm)
   Genes: BN426_RS10050
   MetaNetX MNXR79587

7. Glutaconyl-1-CoA carboxy-lyase
   Glutaconoyl-CoA ⇌ crotonoyl-CoA(4-) + CO2  (cytoplasm)
   Genes: WP_004159719.1

8. acyl-CoA dehydrogenase (butanoyl-CoA), EC 1.3.8.1
   crotonoyl-CoA(4-) + H+ + NADH ⇌ Butanoyl-CoA + NAD+  (cytoplasm)
   Genes: BN426_RS19385 or BN426_RS04145
   MetaNetX MNXR410

9. acyl-CoA dehydrogenase (butanoyl-CoA)
   Butanoyl-CoA + FAD → crotonoyl-CoA(4-) + FADH2  (cytoplasm)
   Genes: WP_004152018.1 or BN426_RS22735 or BN426_RS22725

10. glutaryl-CoA dehydrogenase, EC 1.3.8.6
   FAD + glutaryl-CoA(5-) + H+ → crotonoyl-CoA(4-) + CO2 + FADH2  (cytoplasm)
   MetaNetX MNXR83034

11. malate decarboxylating oxidoreductase (decarboxylating), EC 1.1.1.83
   D-Malate + NAD+ → CO2 + NADH + Pyruvate  (cytoplasm)
   Genes: (BN426_RS08745 or BN426_RS20610) and (BN426_RS20610 or BN426_RS08745)
   MetaNetX MNXR3382

12. acetoacetyl-CoA reductase reversible
   Acetoacetyl-CoA + H+ + NADPH → (S)-3-hydroxybutanoyl-CoA(4-) + NADP+  (cytoplasm)
   Genes: BN426_RS10080 or BN426_RS10080

13. (S)-3-Hydroxybutanoyl-coa[c] 3-epimerase, EC 5.1.2.3
   (S)-3-hydroxybutanoyl-CoA(4-) ⇌ (R)-3-hydroxybutanoyl-CoA(4-)  (cytoplasm)
   Genes: BN426_RS21655 or BN426_RS18360 or BN426_RS18360 or BN426_RS21655
   MetaNetX MNXR6494

14. succinate-semialdehyde dehydrogenase (NAD), reversible, EC 1.2.1.16, 1.2.1.24
   H2O + NAD+ + Succinic semialdehyde ⇌ 2 H+ + NADH + Succinate  (cytoplasm)
   Genes: BN426_RS06020 or BN426_RS00445 or WP_004226775.1
   MetaNetX MNXR4909

15. succinate-semialdehyde dehydrogenase (NADP), reversible, EC 1.2.1.16
   H2O + NADP+ + Succinic semialdehyde ⇌ 2 H+ + NADPH + Succinate  (cytoplasm)
   Genes: BN426_RS12335
   MetaNetX MNXR4910